One subsystem of blankName (saracardoso/Metabolic_Models), a genome-scale metabolic model of Homo sapiens: 13 reactions and 10 genes.

reaction | equation | compartment | EC | gene rule | PMID
MAR03522 | 4(R),8-dimethyl-nonanoyl-CoA + FAD → 4(R),8-dimethyl-trans-2-nonenoyl-CoA + FADH2 | mitochondria | 1.3.8.7, 1.3.8.8 | ACADL or ACADM | 10407780, 9819701, 9469587, 10407780, 9819701, 9469587
MAR03523 | 4(R),8-dimethyl-trans-2-nonenoyl-CoA + H2O → 3(S)-hydroxy-4(R),8-dimethyl-nonanoyl-CoA | mitochondria | 4.2.1.17 | HADHA and EHHADH and ECHS1 | 10407780, 9819701, 9469587, 10407780, 9819701, 9469587
MAR03524 | 3(S)-hydroxy-4(R),8-dimethyl-nonanoyl-CoA + NAD+ → 3-oxo-4(R),8-dimethyl-nonanoyl-CoA + H+ + NADH | mitochondria | 1.1.1.35, 1.1.1.211 | HSD17B10 and HADHA and HADH | 10407780, 9819701, 9469587, 10407780, 9819701, 9469587
MAR03525 | 3-oxo-4(R),8-dimethyl-nonanoyl-CoA + CoA → 2(R),6-dimethyl-heptanoyl-CoA + acetyl-CoA | mitochondria | 2.3.1.16, 1.1.1.211 | HADHA and HADHB and ACAA2 | 10407780, 9819701, 9469587, 10407780, 9819701, 9469587
MAR03526 | 2(R),6-dimethyl-heptanoyl-CoA → 2(S),6-dimethyl-heptanoyl-CoA | mitochondria | 5.1.99.4 | AMACR | 10407780, 9819701, 9469587, 10407780, 9819701, 9469587
MAR03527 | 2(S),6-dimethyl-heptanoyl-CoA + FAD → 2,6-dimethyl-trans-2-heptenoyl-CoA + FADH2 | mitochondria | 1.3.8.7, 1.3.8.8 | ACADL or ACADM | 10407780, 9819701, 9469587, 9819701, 9469587, 10407780
MAR03528 | 2,6-dimethyl-trans-2-heptenoyl-CoA + H2O → 3(S)-hydroxy-2(S),6-dimethyl-heptanoyl-CoA | mitochondria | 4.2.1.17 | HADHA and EHHADH and ECHS1 | 9469587, 10407780, 9819701, 9469587, 10407780, 9819701
MAR03529 | 3(S)-hydroxy-2(S),6-dimethyl-heptanoyl-CoA + NAD+ → 3-oxo-(2S)-methylisocapryloyl-CoA + H+ + NADH | mitochondria | 1.1.1.35, 1.1.1.211 | HSD17B10 and HADHA and HADH | 10407780, 9819701, 9469587, 10407780, 9819701, 9469587
MAR03530 | 3-oxo-(2S)-methylisocapryloyl-CoA + CoA → 4-methyl-pentanoyl-CoA + propanoyl-CoA | mitochondria | 2.3.1.16, 1.1.1.211 | HADHA and HADHB and ACAA2 | 10407780, 9819701, 9469587, 10407780, 9819701, 9469587
MAR03531 | 4-methyl-pentanoyl-CoA + FAD → 4-methyl-trans-2-pentenoyl-CoA + FADH2 | mitochondria | 1.3.8.7, 1.3.8.8 | ACADL or ACADM | 9469587, 9819701, 9819701, 10407780, 10407780, 9469587
MAR03532 | 4-methyl-trans-2-pentenoyl-CoA + H2O → 3(S)-hydroxy-4-methyl-pentanoyl-CoA | mitochondria | 4.2.1.17 | HADHA and EHHADH and ECHS1 | 10407780, 9819701, 9469587, 10407780, 9819701, 9469587
MAR03533 | 3(S)-hydroxy-4-methyl-pentanoyl-CoA + NAD+ → 3-oxo-4-methyl-pentanoyl-CoA + H+ + NADH | mitochondria | 1.1.1.35, 1.1.1.211 | HSD17B10 and HADHA and HADH | 10407780, 9819701, 9469587, 10407780, 9819701, 9469587
MAR03534 | 3-oxo-4-methyl-pentanoyl-CoA + CoA → acetyl-CoA + isobutyryl-CoA | mitochondria | 2.3.1.16, 1.1.1.211 | HADHA and HADHB and ACAA2 | 10407780, 9819701, 9469587, 10407780, 9819701, 9469587

Subsystem: Beta oxidation of branched-chain fatty acids (mitochondrial)